A KEGG organism pathway
Organism: Corynebacterium diphtheriae HC01 (Prokaryotes > Bacteria > Actinomycetota > Corynebacterium)
The steps and any description are KEGG's general ones. This genome's genes are matched to them by orthology.

Reaction sequence 1 (genes listed for only part of it)
1) Chorismate <=> Isochorismate (R01717, EC 5.4.4.2). Catalysed by isochorismate synthase: menF (CDHC01_1023).
2) Isochorismate => 2-Succinyl-5-enolpyruvyl-6-hydroxy-3-cyclohexene-1-carboxylate. Isochorismate + 2-Oxoglutarate <=> 2-Succinyl-5-enolpyruvyl-6-hydroxy-3-cyclohexene-1-carboxylate + CO2 (R08165, EC 2.2.1.9). Catalysed by 2-succinyl-5-enolpyruvyl-6-hydroxy-3-cyclohexene-1-carboxylate synthase: menD (CDHC01_0363).
3) 2-Succinyl-5-enolpyruvyl-6-hydroxy-3-cyclohexene-1-carboxylate => (1R,6R)-6-Hydroxy-2-succinylcyclohexa-2,4-diene-1-carboxylate. Reaction R08166. No gene is listed for this step.
4) (1R,6R)-6-Hydroxy-2-succinylcyclohexa-2,4-diene-1-carboxylate => 2-Succinylbenzoate. 2-Succinylbenzoate + H2O <=> (1R,6R)-6-Hydroxy-2-succinylcyclohexa-2,4-diene-1-carboxylate (R04031, EC 4.2.1.113). Catalysed by o-succinylbenzoate synthase: CDHC01_0362.
5) 2-Succinylbenzoate => 2-Succinylbenzoyl-CoA. ATP + 2-Succinylbenzoate + CoA <=> AMP + Diphosphate + 2-Succinylbenzoyl-CoA (R04030, EC 6.2.1.26). Catalysed by o-succinylbenzoate---CoA ligase: menE (CDHC01_0360).
6) 2-Succinylbenzoyl-CoA <=> 1,4-Dihydroxy-2-naphthoyl-CoA. 2-Succinylbenzoyl-CoA <=> 1,4-Dihydroxy-2-naphthoyl-CoA + H2O (R07263, EC 4.1.3.36). Catalysed by naphthoate synthase: menB (CDHC01_0361).
7) 1,4-Dihydroxy-2-naphthoyl-CoA => 1,4-Dihydroxy-2-naphthoate. Reaction R07262. No gene is listed for this step.
8) 1,4-Dihydroxy-2-naphthoate + all-trans-Polyprenyl diphosphate => Demethylmenaquinol. all-trans-Polyprenyl diphosphate + 1,4-Dihydroxy-2-naphthoate <=> Demethylmenaquinol + Diphosphate + CO2 (R10757, EC 2.5.1.74). Catalysed by 1,4-dihydroxy-2-naphthoate polyprenyltransferase: menA (CDHC01_0358).
9) Demethylmenaquinol => Menaquinol. Demethylmenaquinol + S-Adenosyl-L-methionine <=> Menaquinol + S-Adenosyl-L-homocysteine (R09736, EC 2.1.1.163). Catalysed by demethylmenaquinone methyltransferase / 2-methoxy-6-polyprenyl-1,4-benzoquinol methylase: ubiE (CDHC01_0366).

Further reactions
* 2-Methoxy-6-all-trans-polyprenyl-1,4-benzoquinol => 5-Methoxy-2-methyl-3-(all-trans-polyprenyl)benzene-1,4-diol. S-Adenosyl-L-methionine + 2-Methoxy-6-all-trans-polyprenyl-1,4-benzoquinol <=> S-Adenosyl-L-homocysteine + 5-Methoxy-2-methyl-3-(all-trans-polyprenyl)benzene-1,4-diol (R09737, EC 2.1.1.201). Catalysed by demethylmenaquinone methyltransferase / 2-methoxy-6-polyprenyl-1,4-benzoquinol methylase: ubiE.
* 2-Polyprenyl-6-methoxy-1,4-benzoquinone + S-Adenosyl-L-methionine <=> 2-Polyprenyl-3-methyl-6-methoxy-1,4-benzoquinone + S-Adenosyl-L-homocysteine (R08774). Catalysed by demethylmenaquinone methyltransferase / 2-methoxy-6-polyprenyl-1,4-benzoquinol methylase: ubiE.

Name of this pathway: Ubiquinone and other terpenoid-quinone biosynthesis - Corynebacterium diphtheriae HC01
KEGG pathway cdt00130
Class: Metabolism > Metabolism of cofactors and vitamins
